One subsystem of Clostridium_bartlettii (ChildrenGutMicrobialGEMs), a genome-scale metabolic model of Intestinibacter bartlettii: 8 reactions.

1. 5-Formiminotetrahydrofolate ammonia-lyase (cyclizing), EC 4.3.1.4
   2 H+ + 5-Formiminotetrahydrofolate <=> NH3 + 5-10-Methenyltetrahydrofolate  (cyrosol)

2. 5,10-Methenyltetrahydrofolate 5-hydrolase(decyclizing), EC 3.5.4.9
   H2O + 5-10-Methenyltetrahydrofolate <=> H+ + 10-Formyltetrahydrofolate  (cyrosol)

3. Formate:tetrahydrofolate ligase (ADP-forming), EC 3.5.4.9
   ATP + Formate + Tetrahydrofolate <=> ADP + Phosphate + 10-Formyltetrahydrofolate  (cyrosol)

4. 5,10-methylenetetrahydrofolate:NADP+ oxidoreductase, EC 1.5.1.5
   NADP + 5-10-Methylenetetrahydrofolate <=> NADPH + 5-10-Methenyltetrahydrofolate  (cyrosol)

5. 5-methyltetrahydrofolate:NADP+ oxidoreductase, EC 1.5.1.20
   NADP + 5-Methyltetrahydrofolate <=> H+ + NADPH + 5-10-Methylenetetrahydrofolate  (cyrosol)

6. 5-methyltetrahydrofolate:NAD+ oxidoreductase, EC 1.5.1.20
   NAD + 5-Methyltetrahydrofolate <=> H+ + NADH + 5-10-Methylenetetrahydrofolate  (cyrosol)

7. 5-Formyltetrahydrofolate cyclo-ligase (ADP-forming), EC 6.3.3.2
   ATP + 5-Formyltetrahydrofolate => ADP + Phosphate + 5-10-Methenyltetrahydrofolate  (cyrosol)

8. 5,6,7,8-Tetrahydrofolate:NADP+ oxidoreductase, EC 1.5.1.3
   H+ + NADPH + Dihydrofolate => NADP + Tetrahydrofolate  (cyrosol)
   Genes: unknown gene

Subsystem: One carbon pool by folate